One subsystem of AGORA2 Streptococcus agalactiae GB00986, a genome-scale metabolic model of Streptococcus agalactiae GB00986, version 2.01: 34 reactions and 46 genes.

reaction | equation | compartment | EC | gene rule | PMID
6-phospho-beta-glucosidase | H2O + Salicin 6-phosphate -> 2-(Hydroxymethyl)phenol + D-Glucose 6-phosphate | cytosol | 3.2.1.86 | WP_000215677.1 or WP_000989488.1 or SAG0376_RS114440 or SAG0376_RS113645 | -
alpha-D-Glucose 6-phosphate ketol-isomerase | D-Glucose 6-phosphate <-> beta-D-glucose 6-phosphate | cytosol | 5.3.1.9 | SAG0376_RS119050 or QOR44_RS02235 [WP_000148892.1] | -
beta-D-Glucose 6-phosphate ketol-isomerase | beta-D-glucose 6-phosphate <-> D-Fructose 6-phosphate | cytosol | 5.3.1.9 | SAG0376_RS119050 or QOR44_RS02235 [WP_000148892.1] | -
Phosphofructokinase | ATP + D-Fructose 6-phosphate -> ADP + D-Fructose 1,6-bisphosphate + H+ | cytosol | 2.7.1.11 | 1154967.3.1534_22.peg | -
Fructose-Bisphosphate Aldolase | D-Fructose 1,6-bisphosphate <-> Dihydroxyacetone phosphate + Glyceraldehyde 3-phosphate | cytosol | 4.1.2.13 | 1154967.3.308_5.peg | -
Triose-Phosphate Isomerase | Dihydroxyacetone phosphate <-> Glyceraldehyde 3-phosphate | cytosol | 5.3.1.1 | 1154967.3.1349_45.peg | -
glyceraldehyde-3-phosphate dehydrogenase (NADP+) irreversible | Glyceraldehyde 3-phosphate + H2O + NADP+ -> 3-Phospho-D-glycerate + 2 H+ + NADPH | cytosol | - | SAG0376_RS113795 | -
Phosphoglycerate Kinase | 3-Phospho-D-glycerate + ATP <-> 3-Phospho-D-glyceroyl phosphate + ADP | cytosol | 2.7.2.3 | 1154967.3.697_30.peg | -
Glyceraldehyde-3-Phosphate Dehydrogenase | Glyceraldehyde 3-phosphate + NAD+ + phosphate <-> 3-Phospho-D-glyceroyl phosphate + H+ + NADH | cytosol | 1.2.1.12, 1.2.1.59 | - | -
D-Glyceraldehyde-3-phosphate:NADP+ oxidoreductase(phosphorylating) | Glyceraldehyde 3-phosphate + NADP+ + phosphate <-> 3-Phospho-D-glyceroyl phosphate + H+ + NADPH | cytosol | 1.2.1.13, 1.2.1.59 | 1154967.3.1288_12.peg | -
Phosphoglycerate Mutase | D-Glycerate 2-phosphate <-> 3-Phospho-D-glycerate | cytosol | 5.4.2.1, 5.4.2.11, 5.4.2.12 | 1154967.3.1348_33.peg | -
Fructose-Bisphosphatase | D-Fructose 1,6-bisphosphate + H2O -> D-Fructose 6-phosphate + phosphate | cytosol | 3.1.3.11 | 1154967.3.46_9.peg | -
Glucose-6-Phosphate Isomerase | D-Glucose 6-phosphate <-> D-Fructose 6-phosphate | cytosol | 5.3.1.9 | 1154967.3.208_27.peg | -
Phosphoglucomutase | D-Glucose 1-phosphate <-> D-Glucose 6-phosphate | cytosol | 5.4.2.2, 5.4.2.5, 5.4.2.8 | SAG0376_RS114610 or WP_001106854.1 or WP_000222541.1 | -
Salicin 6 phosphate glucohydrolase | H2O + Salicin 6-phosphate -> 2-(Hydroxymethyl)phenol + beta-D-glucose 6-phosphate | cytosol | 3.2.1.86 | (WP_000989488.1 or WP_000215677.1 or SAG0376_RS114440 or SAG0376_RS113645) or (WP_000989488.1 or WP_000215677.1 or SAG0376_RS114440 or SAG0376_RS113645) | -
Arbutin 6-phosphate glucohydrolase | Arbutin 6-phosphate + H2O -> D-Glucose 6-phosphate + Hydroquinone | cytosol | 3.2.1.86 | SAG0376_RS113645 or SAG0376_RS114440 or WP_000215677.1 or WP_000989488.1 | -
Arbutin 6-phosphate glucohydrolase | Arbutin 6-phosphate + H2O -> beta-D-glucose 6-phosphate + Hydroquinone | cytosol | 3.2.1.86 | (SAG0376_RS113645 or SAG0376_RS114440 or WP_000215677.1 or WP_000989488.1) or (WP_000215677.1 or WP_000989488.1 or SAG0376_RS114440 or SAG0376_RS113645) | -
alcohol dehydrogenase (ethanol) | Ethanol + NAD+ <-> Acetaldehyde + H+ + NADH | cytosol | 1.1.1.1, 1.1.1.71 | (SAG0376_RS110820 or SAG0376_RS110815 or QOR44_RS07990 [WP_001200719.1]) or (SAG0376_RS110820 or SAG0376_RS110815 or QOR44_RS07990 [WP_001200719.1]) | -
Aldehyde Dehydrogenase (Acetaldehyde, NAD) | Acetaldehyde + H2O + NAD+ -> Acetate + 2 H+ + NADH | cytosol | 1.2.1.3, 1.2.1.5 | WP_000323650.1 | -
Acetyl Coenzyme A Synthetase | Acetate + ATP + CoA -> Acetyl-CoA + AMP + Diphosphate | cytosol | 6.2.1.1 | - | -
pyruvate dehydrogenase (dihydrolipoamide) reversible | S-Acetyldihydrolipoamide + CoA <-> Acetyl-CoA + dihydrolipoamide | cytosol | 2.3.1.12 | SAG0376_RS112795 | -
pyruvate dehydrogenase (dihydrolipoamide dehydrogenase) | dihydrolipoamide + NAD+ -> H+ + lipoamide + NADH | cytosol | 1.8.1.4 | SAG0376_RS112790 or SAG0376_RS118575 | -
aldehyde dehydrogenase D glyceraldehyde NAD | D-Glyceraldehyde + H2O + NAD+ -> D-glycerate + 2 H+ + NADH | cytosol | - | WP_000323650.1 | -
6-phospho-beta-glucosidase | 6-Phospho-beta-D-glucosyl-(1,4)-D-glucose + H2O -> D-Glucose 6-phosphate + D-glucose | cytosol | 3.2.1.86 | (SAG0376_RS114440 or SAG0376_RS113645 or WP_000989488.1 or WP_000215677.1) or (SAG0376_RS114440 or SAG0376_RS113645 or WP_000989488.1 or WP_000215677.1) | -
aldose 1-epimerase (glucose), reversible | beta D-glucose <-> D-glucose | cytosol | 5.1.3.3 | QOR44_RS02455 [WP_000119699.1] or SAG0376_RS116415 | -
Hexokinase (D-Glucose:ATP) | ATP + D-glucose -> ADP + D-Glucose 6-phosphate + H+ | cytosol | 2.7.1.1, 2.7.1.2 | QOR44_RS02610 [WP_000038547.1] or SAG0376_RS119630 | -
Enolase | D-Glycerate 2-phosphate <-> H2O + Phosphoenolpyruvate | cytosol | 4.2.1.11 | 1154967.3.416_3.peg | -
Pyruvate Kinase | ADP + H+ + Phosphoenolpyruvate -> ATP + Pyruvate | cytosol | 2.7.1.40 | 1154967.3.1535_36.peg | -
L-Lactate Dehydrogenase | L-lactate + NAD+ <-> H+ + NADH + Pyruvate | cytosol | 1.1.1.27 | (WP_000197052.1 or QOR44_RS04470 [WP_000127487.1] or SAG0376_RS118500 or SAG0376_RS114170) or (QOR44_RS04470 [WP_000127487.1] or SAG0376_RS118500 or WP_000197052.1 or SAG0376_RS114170) | -
Pyruvate,phosphate dikinase. | ATP + phosphate + Pyruvate -> AMP + H+ + Phosphoenolpyruvate + Diphosphate | cytosol | 2.7.9.1 | SAG0376_RS117155 or WP_000448257.1 | -
fructose-1-phosphate kinase | ATP + D-Fructose 1-phosphate -> ADP + D-Fructose 1,6-bisphosphate + H+ | cytosol | 2.7.1.56 | (WP_000604238.1 or SAG0376_RS116090) and (WP_000640756.1 or SAG0376_RS119395) | -
glucose-1-phosphate adenylyltransferase | ATP + D-Glucose 1-phosphate + H+ -> ADP alpha-D-glucoside(2-) + Diphosphate | cytosol | 2.7.7.27 | SAG0376_RS117780 and (SAG0376_RS117775 or WP_000787295.1) | -
ATPD-glucose 6-phosphotransferase | ATP + beta D-glucose -> ADP + beta-D-glucose 6-phosphate + H+ | cytosol | 2.7.1.1 | QOR44_RS02610 [WP_000038547.1] or SAG0376_RS119630 | -
Phosphofructokinase | ATP + D-Tagatose 6-phosphate -> ADP + H+ + D-Tagatose 1,6-biphosphate | cytosol | 2.7.1.11 | ((WP_000604238.1 or SAG0376_RS116090) and (WP_000640756.1 or SAG0376_RS119395)) or SAG0376_RS112640 or SAG0376_RS116965 | -

Subsystem: Glycolysis/gluconeogenesis